GCA_025148125.1 (dienerlab/2026_strain_course): muropeptide degradation
Organism: an organism or community that the file does not name
12 reactions and 1 gene.

1. L-cysteinylglycine dipeptidase (rxn00650_c0), EC 3.4.13.18
   H2O + Cys-Gly -> Glycine + L-Cysteine  (cytosol)
   Genes: CP102267_1_1745

2. Nalpha-(beta-alanyl)-L-histidine hydrolase (rxn00865_c0), EC 3.4.13.18
   H2O + Carnosine <-> beta-Alanine + L-Histidine  (cytosol)
   Genes: CP102267_1_1745

3. alpha-Aminobutyryl histidine hydrolase (rxn01464_c0), EC 3.4.13.18
   H2O + Homocarnosine <-> L-Histidine + GABA  (cytosol)
   Genes: CP102267_1_1745

4. L-alanyl-gamma-L-glutamate peptidase (rxn08775_c0), EC 3.4.13.18
   H2O + L-alanine-L-glutamate <-> L-Glutamate + L-Alanine  (cytosol)
   Genes: CP102267_1_1745

5. aminopeptidase (rxn12633_c0), EC 3.4.13.18
   H2O + ala-L-asp-L -> L-Alanine + L-Aspartate  (cytosol)
   Genes: CP102267_1_1745

6. aminopeptidase (rxn12635_c0), EC 3.4.13.18
   H2O + Gly-Met -> L-Methionine + Glycine  (cytosol)
   Genes: CP102267_1_1745

7. aminopeptidase (rxn12637_c0), EC 3.4.13.18
   H2O + gly-asp-L -> L-Aspartate + Glycine  (cytosol)
   Genes: CP102267_1_1745

8. aminopeptidase (rxn12639_c0), EC 3.4.13.18
   H2O + Ala-Gln -> L-Glutamine + L-Alanine  (cytosol)
   Genes: CP102267_1_1745

9. aminopeptidase (rxn12641_c0), EC 3.4.13.18
   H2O + L-alanylglycine -> L-Alanine + Glycine  (cytosol)
   Genes: CP102267_1_1745

10. aminopeptidase (rxn12642_c0), EC 3.4.13.18
   H2O + Ala-His -> L-Alanine + L-Histidine  (cytosol)
   Genes: CP102267_1_1745

11. aminopeptidase (rxn12643_c0), EC 3.4.13.18
   H2O + Ala-Leu -> L-Alanine + L-Leucine  (cytosol)
   Genes: CP102267_1_1745

12. aminopeptidase (rxn12646_c0), EC 3.4.13.18
   H2O + Gly-Gln -> L-Glutamine + Glycine  (cytosol)
   Genes: CP102267_1_1745